One subsystem of Path2Models BMID000000141344, a genome-scale metabolic model of Thermobaculum terrenum (strain ATCC BAA-798 / YNP1): 3 reactions and 6 genes.
The model assigns no subsystems; reactions are grouped by the KEGG pathway of their KEGG reaction, so a group may be only a fragment of its pathway. Arrows are two-way because the pipeline did not curate directions.

reaction | equation | compartment | EC | gene rule | PMID
ATP:D-glucose 6-phosphotransferase | H(+) + beta-D-glucose 6-phosphate(2-) + ADP <=> ATP + D-glucopyranose | intracellular | 2.7.1.1, 2.7.1.2 | Tter_0018 or Tter_1197 or Tter_2139 | -
FMNH2:NADP+ oxidoreductase | 2 H(+) + flavin mononucleotide + NADPH <=> FMNH2 + NADP(+) | intracellular | 1.5.1.-, 1.5.1.29, 1.5.1.38, 1.5.1.39 | Tter_2223 or MetaCyc_GHMJ_2284_MONOMER or MetaCyc_GHMJ_2410_MONOMER | -
FMNH2:NAD+ oxidoreductase | 2 H(+) + NADH(2-) + flavin mononucleotide <=> FMNH2 + NAD(+) | intracellular | 1.5.1.-, 1.5.1.29, 1.5.1.39, 1.5.1.41, 1.5.1.42 | Tter_2223 | -

Subsystem: Butirosin and neomycin biosynthesis